AGORA2 Escherichia coli 99 0741, a genome-scale metabolic model of Escherichia coli 99 0741: subsystems with one or two reactions

Zeatin biosynthesis
1. 2-Isopentenyl-diphosphate:ATP delta2-isopentenyltransferase (2IPDPIPT)
   ATP + Dimethylallyl diphosphate + H+ <=> Isopentenyladenosine-5-triphosphate + Diphosphate  (cytosol)
   Genes: WP_000764732.1 or EC970259_RS15675
2. 2-Isopentenyl-diphosphate:ADP delta2-isopentenyltransferase (IPDPIPT)
   ADP + Dimethylallyl diphosphate + H+ <=> Isopnetenyladenosine-5-diphosphate + Diphosphate  (cytosol)
   Genes: EC970259_RS15675 or WP_000764732.1

Toluene degradation
1. (3S)-3-Hydroxyacyl-CoA:NAD+ oxidoreductase (3HACOAOR)
   (Hydroxymethylphenyl)succinyl-CoA + NAD+ <=> Benzoylsuccinyl-CoA + H+ + NADH  (cytosol)
   Genes: EC970259_RS12290 or EC970259_RS01440
2. 4-Carboxymethyl-4-methylbut-2-en-1,4-olide methylmutase (CMMBMM)
   4-Methylmuconolactone <=> 3-Methylmuconolactone  (cytosol)
   Genes: WP_001368239.1

Carbon fixation pathways in prokaryotes
1. 3-Hydroxypropionyl-CoA hydro-lyase (3HPCOAHL)
   3-hydroxypropanoyl-CoA(4-) <=> H2O + acryloyl-CoA(4-)  (cytosol)
   Genes: (EC970259_RS12290 or EC970259_RS01440) or (WP_001069469.1 or EC970259_RS04935)

Glycine, serine and threonine metabolism
1. 2-Aminobut-2-enoate aminohydrolase (spontaneous) (ABAH)
   2-Aminobut-2-enoate + H2O <=> 2-Oxobutanoate + Ammonium  (cytosol)
   Genes: EC970259_RS05245

Ether lipid metabolism
1. Acyl-CoA:1-O-alk-1-enyl-glycero-3-phosphocholine 2-O-acyltransferase (AGPCAT)
   Acyl coenzyme A + 1-Alkenylglycerophosphocholine <=> Choline plasmalogen + CoA + H+  (cytosol)
   Genes: WP_001213855.1

Atrazine degradation
1. biuret amidohydrolase (BUAMDH)
   Biuret + H2O <=> Allophanate + Ammonium  (cytosol)
   Genes: WP_000114984.1 or EC970259_RS16170
2. Biuret amidohydrolase (BURTADH)
   Biuret + H2O + H+ <=> CO2 + Ammonium + Urea  (cytosol)
   Genes: EC970259_RS16170 or WP_000114984.1

Transport, extracellular
1. Benzamide diffusion extracellular to periplasm (BZAMtex)
   Benzamide [extracellular space] <=> Benzamide [periplasm]

C5-branched dibasic acid metabolism
1. (3S)-citryl-CoA oxaloacetate-lyase (acetyl-CoA-forming) (CCOAOAAL)
   (3S)-Citryl-CoA <=> Acetyl-CoA + H+ + Oxaloacetate  (cytosol)
   Genes: EC970259_RS24390 or WP_000478706.1

Oxidative phosphorylation
1. Cytochrome c peroxidase (CCP), EC 1.11.1.5
   2 Ferrocytochrome C + Hydrogen peroxide + 2 H+ => 2 Ferricytochrome c + 2 H2O  (cytosol)
   Genes: WP_000784821.1
2. Inorganic Diphosphatase (PPA), EC 3.6.1.1
   H2O + Diphosphate => H+ + 2 phosphate  (cytosol)
   Genes: EC970259_RS19850 or WP_000055075.1

Steroid metabolism
1. 3alpha,7alpha,24-trihydroxy-5beta-cholestanoyl-CoA oxidoreductase (NAD) (CE5166OR)
   25(S)-trihydroxycoprostanoyl-CoA + NAD+ <=> 3a,7a-Dihydroxy-5b-24-oxocholestanoyl-CoA + H+ + NADH  (cytosol)
   Genes: EC970259_RS12290 or EC970259_RS01440
2. 11-Deoxycorticosterone ketol-isomerase (DOCTNKI)
   11-deoxycorticosterone <=> 20-Hydroxy-3-oxopregn-4-en-21-al  (cytosol)
   Genes: EC970259_RS08145 or WP_000724153.1

Biosynthesis of siderophore group nonribosomal peptides
1. isochorismatase (ICHORT), EC 3.3.2.1
   H2O + Isochorismate => 2,3-Dihydro-2,3-dihydroxybenzoate + Pyruvate  (cytosol)
   Genes: EC970259_RS05485 or WP_001007157.1
2. 2,3-dihydro-2,3-dihydroxybenzoate dehydrogenase (DHBD), EC 1.3.1.28
   2,3-Dihydro-2,3-dihydroxybenzoate + NAD+ <=> 2,3-Dihydroxybenzoate + H+ + NADH  (cytosol)
   Genes: EC970259_RS05490

Polyketide sugar unit biosynthesis
1. CDP-4-dehydro-3,6-dideoxy-D-glucose:NAD+ 3-oxydoreductase (DHDDOGOR)
   CDP-4-dehydro-3-6-dideoxy-D-glucose + H2O + NAD+ <=> CDP-4-dehydro-6-deoxy-D-glucose + H+ + NADH  (cytosol)
   Genes: WP_000643332.1
2. CDP-4-dehydro-3,6-dideoxy-D-glucose:NADP+ 3-oxydoreductase (DHDGOR)
   CDP-4-dehydro-3-6-dideoxy-D-glucose + H2O + NADP+ <=> CDP-4-dehydro-6-deoxy-D-glucose + H+ + NADPH  (cytosol)
   Genes: WP_000643332.1

Nicotine degradation
1. 2,3-Dimethylmalate pyruvate-lyase (DMMPL)
   2,3-Dimethylmalate <=> Propionate + Pyruvate  (cytosol)
   Genes: WP_000639996.1
2. Methylitaconate delta2-delta3-isomerase (MACNTDI)
   Methylitaconate <=> 2,3-Dimethylmaleate  (cytosol)
   Genes: WP_000155610.1

Primary amine metabolism
1. NADH:trimethylamine-N-oxide oxidoreductase, irreversible (FTMAORi)
   FAD + H2O + trimethylamine => FADH2 + H+ + Trimethylamine N-oxide  (cytosol)
   Genes: EC970259_RS18260 or EC970259_RS05045
2. NADH:trimethylamine-N-oxide oxidorductase, irreversible (NTMAORi)
   2 H+ + NADH + Trimethylamine N-oxide => H2O + NAD+ + trimethylamine  (cytosol)
   Genes: EC970259_RS18260 or EC970259_RS05045

Diterpenoid biosynthesis
1. (Gibberellin-9),2-oxoglutarate:oxygen oxidoreductase (3beta-hydroxylating) (G92OGLUOR)
   2-Oxoglutarate + Gibberellin A9 + O2 <=> CO2 + Gibberellin A4 + Succinate  (cytosol)
   Genes: WP_000004049.1
2. (Gibberellin-20),2-oxoglutarate:oxygen oxidoreductase (3beta-hydroxylating) (GOGOR)
   2-Oxoglutarate + Gibberellin 20 + O2 => CO2 + Gibberellin 1 + Succinate  (cytosol)
   Genes: WP_000004049.1

Heparan sulfate degradation
1. B-galactosidase (Lactulose) (GALASE_LACTL)
   H2O + Lactulose => D-Fructose + D-Galactose  (cytosol)
   Genes: 869678.4.2163_12.peg or 869678.4.4938_12.peg

tRNA Charging
1. glutamyl-tRNA reductase (GLUTRR), EC 1.2.1.70
   L-Glutamyl-tRNA(Glu) + H+ + NADPH => L-Glutamate 1-semialdehyde + NADP+ + tRNA (Glu)  (cytosol)
   Genes: WP_000173200.1 or EC970259_RS24835
2. Glutamyl-tRNA synthetase (GLUTRS), EC 6.1.1.17
   ATP + L-glutamate + tRNA (Glu) => AMP + L-Glutamyl-tRNA(Glu) + Diphosphate  (cytosol)
   Genes: EC970259_RS12535

Glycosphingolipid metabolism
1. Beta-Galactosidase (HMR_0819), EC 3.2.1.23
   gibberellin A1(1-) + H2O => GA2 + D-Galactose  (cytosol)
   Genes: EC970259_RS02635

Arachidonic acid metabolism
1. Glutathione Peroxidase (HMR_0960), EC 1.11.1.9
   5(S)-HPETE(1-) + 2 Reduced glutathione => 5(S)-HETE + Oxidized glutathione + H2O  (cytosol)
   Genes: EC970259_RS04260 or WP_001154187.1

Bile acid synthesis
1. Propanoyl Coenzyme A C-Acyltransferase cytosolic (HMR_1710c)
   3a,7a-Dihydroxy-5b-24-oxocholestanoyl-CoA + CoA => chenodeoxycholoyl coenzyme a + Propanoyl-CoA  (cytosol)
   Genes: WP_001335915.1 or EC970259_RS02625
2. Alcohol Dehydrogenase Bile Acid Biosynthesis (r0739)
   NAD+ + 5beta-cholestane-3alpha,7alpha,26-triol <=> H+ + NADH + 3alpha,7alpha-dihydroxy-5beta-cholestan-26-al  (cytosol)
   Genes: EC970259_RS10365 or EC970259_RS02545 or EC970259_RS24985 or WP_000737352.1 or EC970259_RS08620 or WP_001368097.1 or EC970259_RS18580 or EC970259_RS20050

Taurine and hypotaurine metabolism
1. 3-Sulfoalanine Carboxy-Lyase (LCYSTCBOXL), EC 4.1.1.15, 4.1.1.29
   L-cysteate(1-) + H+ => CO2 + Taurine  (cytosol)
   Genes: WP_001295380.1 or WP_000978651.1
2. L-arginine:taurine amidinotransferase (TAUAT)
   L-arginine + Taurine <=> Ornithine + Taurocyamine  (cytosol)
   Genes: WP_000130189.1 or EC970259_RS12810 or EC970259_RS17395 or EC970259_RS18935 or EC970259_RS0225810 or EC970259_RS20980

Histone phosphorylation
1. [Protein]-L-serine epimerase (LSERE)
   Protein serine <=> [Protein]-D-serine  (cytosol)
   Genes: WP_000201827.1 or EC970259_RS19045
2. ATP:protein-L-histidine N(pi)-phosphotransferase (PHPT)
   ATP + Protein histidine => ADP + H+ + Protein N-pros-phosphohistidine  (cytosol)
   Genes: EC970259_RS12070 or WP_000095707.1 or EC970259_RS15370

Limonene and pinene degradation
1. cis-2-Methyl-5-isopropylhexa-2,5-dienal dehydrogenase (MIPHDDH)
   cis-2-Methyl-5-isopropylhexa-2,5-dienal + H2O + NAD+ <=> cis-2-Methyl-5-isopropylhexa-2,5-dienoic acid + 2 H+ + NADH  (cytosol)
   Genes: WP_001289165.1 or EC970259_RS09555 or WP_000799956.1
2. trans-2-Methyl-5-isopropylhexa-2,5-dienal dehydrogenase (TMIPHDH)
   H2O + NAD+ + trans-2-Methyl-5-isopropylhexa-2,5-dienal <=> 2 H+ + NADH + trans-2-Methyl-5-isopropylhexa-2,5-dienoic acid  (cytosol)
   Genes: EC970259_RS09555 or WP_000799956.1 or WP_001289165.1

Naphthalene degradation
1. Spore photoproduct lyase (EC 4.1.99.-) (NP2MSUCCS)
   2-Methylnaphthalene + Fumarate => Naphthyl-2-methyl-succinic acid  (cytosol)
   Genes: WP_001076997.1
2. Acetyl-CoA:acetoacetyl-CoA transferase, alpha subunit (EC 2.8.3.8) (SNCOAT), EC 2.8.3.-
   Naphthyl-2-methyl-succinic acid + Succinyl-CoA <=> Naphthyl-2-methyl-succinyl-CoA + Succinate  (cytosol)
   Genes: (EC970259_RS11740 or EC970259_RS04170) and (EC970259_RS04170 or EC970259_RS11745)

D-Arginine and D-ornithine metabolism
1. Ornithine racemase (ORNR)
   Ornithine <=> D-ornithinium(1+)  (cytosol)
   Genes: EC970259_RS12290 or EC970259_RS01440

Cyanoamino acid metabolism
1. (Z)-phenylacetaldehyde-oxime hydro-lyase (PACALDOHL)
   (Z)-Phenylacetaldehyde oxime <=> Benzyl cyanide + H2O  (cytosol)
   Genes: WP_000197840.1 or EC970259_RS06205 or EC970259_RS24730

CoA catabolism
1. (R)-Pantetheine Amidohydrolase (PNTEH), EC 3.5.1.92
   H2O + pantetheine => cysteaminium + (R)-Pantothenate  (cytosol)
   Genes: EC970259_RS04410 or WP_000368490.1
2. ATP:Pantothenate 4-Phosphotransferase (r0679), EC 2.7.1.33
   N-[(R)-pantothenoyl]-L-cysteinate + ATP <=> N-((R)-4-Phosphopantothenoyl)-L-cysteine + ADP + H+  (cytosol)
   Genes: EC970259_RS19085

Lipoate metabolism
1. RE1944 (RE1944C), EC 2.3.1.65
   ATP + Lipoate <=> lipoyl-AMP(1-) + Diphosphate  (cytosol)
   Genes: EC970259_RS20865 or EC970259_RS20860

Carbon fixation in photosynthetic organisms
1. Sedoheptulose 1,7-bisphosphate 1-phosphohydrolase (S17BPH)
   H2O + Sedoheptulose 1,7-bisphosphate => phosphate + Sedoheptulose 7-phosphate  (cytosol)
   Genes: EC970259_RS22265

Isoquinoline alkaloid biosynthesis
1. S-Adenosyl-L-methionine:unsaturated-phospholipid methyltransferase (SALMMT)
   S-Adenosyl-L-methionine + Phospholipid olefinic fatty acid <=> S-Adenosyl-L-homocysteine + H+ + Phospholipid methylene fatty acid  (cytosol)
   Genes: EC970259_RS01385

Selenoamino acid metabolism
1. Se-Adenosylselenohomocysteine Hydrolase (SEAHCYSHYD), EC 3.3.1.1
   H2O + Se-Adenosylselenohomocysteine => Adenosine + Selenohomocysteine  (cytosol)
   Genes: WP_001007157.1
2. Selenophosphate Synthase (SELNPS), EC 2.7.9.3
   ATP + H2O + Selenide => AMP + phosphate + Selenophosphate  (cytosol)
   Genes: EC970259_RS04515 or WP_000371928.1